Pathway: Cationic antimicrobial peptide (CAMP) resistance - Geminocystis sp. NIES-3709
KEGG pathway gen01503
Organism: Geminocystis sp. NIES-3709 (Prokaryotes > Bacteria > Cyanobacteriota > Geminocystis)
Projected from a reference pathway through KEGG orthologs, so not all of it need apply to this organism.
Class: Human Diseases > Drug resistance: antimicrobial

Cationic antimicrobial peptides (CAMPs) play an important role in host defense against microbial infection and are key components of the innate immune response. These are found among all classes of life ranging from prokaryotes to humans. In addition to the natural peptides, thousands of synthetic variants have been produced. CAMPs weaken the integrity of the bacterial inner and outer membranes and subsequently kill bacterial cells. On the other hand, bacteria have developed a number of mechanisms against CAMPs. These resistance mechanisms include decreased affinity to CAMPs by substitution of anionic cell surface constituents with cationic molecules; biosynthesis and crosslinking of cell envelope components; external trapping mechanisms that bind or neutralize the CAMPs by direct secretion of proteins, or the release of CAMPs binding molecules from the host cell surface; membrane efflux pumps; and production of peptidases.

[Interactions and regulation (reference wiring, genes placed by orthology)]
GM3709_2751 [prtC] inhibits LL-37.
GM3709_2402 [lpxA] activates KDO2-lipid A.

[Genes]
GM3709_2751: alkaline phosphatase [K01406; EC 3.4.24.40]
GM3709_3262: lipoprotein [K06079]
GM3709_3036: N-acetylmuramoyl-L-alanine amidase [K01448; EC 3.5.1.28]
GM3709_2520: N-acetylmuramoyl-L-alanine amidase [K01448; EC 3.5.1.28]
GM3709_3014: hypothetical protein [K04771; EC 3.4.21.107]
GM3709_2402: acyl-[acyl-carrier-protein]--UDP-N-acetylglucosamine O-acyltransferase [K00677; EC 2.3.1.129]
